1262829.0 (lanl/friendlyNets): Glycerophospholipid metabolism
Organism: Clostridium sp. CAG:628
3 reactions and 1 gene.
The model file names no subsystems; reactions are grouped by the subsystem or pathway that their identifiers have in BiGG, VMH, KEGG or MetaCyc, so a group may be only a fragment of its pathway.

- NADP + Glycerol-3-phosphate <-> NADPH + Glycerone-phosphate + H+ in the cytosol. sn-Glycerol-3-phosphate:NADP+ 2-oxidoreductase (EC 1.1.1.94), encoded by CDE98479.1.
- NAD + Glycerol-3-phosphate <-> NADH + H+ + Glycerone-phosphate in the cytosol. sn-Glycerol-3-phosphate:NAD+ 2-oxidoreductase (EC 1.1.1.8, 1.1.1.94), encoded by CDE98479.1.
- CMP + 2 H+ + Glycerol-3-phosphate -> H2O + CDPglycerol in the cytosol. CDPglycerol phosphoglycerohydrolase (EC 3.6.1.16), no gene assigned.